Exchange and demand reactions in Xanthomonas axonopodis
Subsystem of Xanthomonas_axonopodis_pv__manihotis_str__CIO151_SEED_model (davidoctaviobotero/Xpm_metabolic_model), a genome-scale metabolic model of Xanthomonas axonopodis. It holds 90 reactions.

Boundary reactions, extracellular_0, both ways: H+; Adenosine; Fumarate; Nitrite; Succinate; L-methionine R-oxide; Glycine; Deoxyuridine; PPi; Salicin; Cbl; Inosine; GLUM; D-Fructose; H2O; L-Glutamate; Na+; Ubiquinone-8; Ubiquinol-8; Cytidine; Thymidine; D-Mannitol; NH3; L-Arginine; Ornithine; Fe2+; Maltose; Nicotinamide ribonucleotide; Glycerol; Phosphate; L-Methionine; Citrate; Deoxyadenosine; Uridine; Palmitate; Deoxycytidine; Sucrose; Dulcose; Taurine; 2-keto-3-deoxygluconate; D-Serine; Spermidine; L-Serine; Xylose; D-Methionine; N-Acetyl-D-glucosamine; Ursin; Deoxyguanosine; Putrescine; Glucuronate; Deoxyinosine; L-Arabinose; Sorbitol; D-Galacturonate; D-Alanine; Mg; K+; D-Mannose; BET; Zn2+; L-Malate; Sulfate; L-Proline; fe3; Myristic acid; Mn2+; Co2+; L-Methionine S-oxide; Cl-; Cd2+; Aminoethanol; D-Glucose; Nitrate; TRHL; HYXN; H2S2O3; O2; Choline; L-Aspartate; ocdca; L-Lysine; CO2; Ca2+; Menaquinone 7; Thiamine phosphate; 4-Hydroxybenzoate; L-Tryptophan; Cu2+.

Boundary reactions, cytosol_0, both ways: glycogen(n-1); Biomass.